Porphyrin and chlorophyll metabolism in Methanothermobacter thermautotrophicus
Subsystem of Casini2022 - Methanothermobacter thermautotrophicus Z-245 (zoey-rw/soil_microbe_GEMs), a genome-scale metabolic model of Methanothermobacter thermautotrophicus. It holds 9 reactions and 8 genes.

- ATP + L-Glutamate + Glutamyl-tRNA -> AMP + L-Glutamyl-tRNA + Diphosphate + 2 Intracellular proton, H+_c in the cytosol. GluRS: Glutamyl-tRNA synthetase (EC 6.1.1.17), encoded by gltX [ISG36_00320]. KEGG R05578.
- L-Glutamyl-tRNA + NADPH + 2 Intracellular proton, H+_c -> (S)-4-Amino-5-oxopentanoate, L-Glutamate 1-semialdehyde + Glutamyl-tRNA + NADP+, coenzyme II in the cytosol. HemA: Glutamyl-tRNA reductase (EC 1.2.1.70), encoded by hemA [ISG36_04845]. KEGG R04109.
- (S)-4-Amino-5-oxopentanoate, L-Glutamate 1-semialdehyde <-> 5-Aminolevulinate, 5-amino-4-oxopentanoate, 5-amino-4-oxo-pentanoic acid, 5-amino-levulinic acid in the cytosol. GSA: Glutamate-1-semialdehyde 2,1-aminomutase (EC 5.4.3.8), encoded by hemL [ISG36_01095]. KEGG R02272.
- 2 5-Aminolevulinate, 5-amino-4-oxopentanoate, 5-amino-4-oxo-pentanoic acid, 5-amino-levulinic acid -> Porphobilinogen + 2 H2O + Intracellular proton, H+_c in the cytosol. HemB: delta-Aminolevulinic acid dehydratase (EC 4.2.1.24), encoded by hemB [ISG36_03530]. KEGG R00036.
- 2 S-Adenosyl-L-methionine, SAM + Uroporphyrinogen III <-> 2 S-Adenosyl-L-homocysteine, SAH + Precorrin 2 + Intracellular proton, H+_c in the cytosol. CysG: Uroporphyrin-III C-methyltransferase (precorrin-2 synthesis) (EC 2.1.1.107), encoded by cobA [ISG36_00815]. KEGG R03194.
- Precorrin 2 + NAD+ <-> 2 Intracellular proton, H+_c + NADH + Sirohydrochlorin in the cytosol. CysG: Sirohydrochlorin dehydrogenase (NAD) (EC 1.3.1.76), encoded by ISG36_RS04920 [ISG36_04850]. KEGG R03947.
- Iron II ion, Fe2+_c + Sirohydrochlorin <-> 2 Intracellular proton, H+_c + siroheme in the cytosol. CysG: Sirohydrochlorin ferrochelatase (EC 4.99.1.4), encoded by ISG36_RS04920 [ISG36_04850]. KEGG R02864.
- 4 Porphobilinogen + H2O <-> Hydroxymethylbilane, preuroporphyrinogen + 4 Ammonia in the cytosol. HemC: Porphobilinogen deaminase (EC 2.5.1.61), encoded by hemC [ISG36_04165]. KEGG R00084.
- Hydroxymethylbilane, preuroporphyrinogen <-> Uroporphyrinogen III + H2O in the cytosol. HemD: Uroporphyrinogen-III synthase (EC 4.2.1.75), encoded by ISG36_RS00830 [ISG36_00810]. KEGG R03165.

Genes: gltX, hemA, hemL, hemB, hemC, ISG36_RS00830, cobA, ISG36_RS04920